Generated by homology with MetaCyc database (JunGeng/Microbiota-D3), a genome-scale metabolic model of an organism or community that the file does not name: subsystems with one or two reactions (part 3 of 4)

1. pyruvate:pyruvate acetaldehydetransferase (decarboxylating);alpha-acetolactate synthase;(S)-2-acetolactate synthase, EC 2.2.1.6
   H+ + 2 pyruvate => (S)-2-acetolactate + CO2  (system)
   Genes: WP_004606256.1 or WP_009248609.1 or WP_009248610.1 or WP_039909481.1
Subsystem: pyruvate fermentation to (S)-acetoin

1. pyruvate:pyruvate acetaldehydetransferase (decarboxylating);alpha-acetolactate synthase;(S)-2-acetolactate synthase, EC 2.2.1.6
   H+ + 2 pyruvate => (S)-2-acetolactate + CO2  (system)
   Genes: WP_004606256.1 or WP_009248609.1 or WP_009248610.1 or WP_039909481.1
2. (R)-2,3-dihydroxy-3-methylbutanoate isomeroreductase;(2R)-2,3-dihydroxy-3-methylbutanoate:NADP+ oxidoreductase (isomerizing), EC 1.1.1.86
   (S)-2-acetolactate + NADPH + H+ => (2R)-2,3-dihydroxy-3-methylbutanoate + NADP+  (system)
   Genes: WP_004605945.1
Subsystem: pyruvate fermentation to isobutanol (engineered)

1. acetate kinase, EC 2.7.2.1
   acetate + ATP <=> acetyl phosphate + ADP  (system)
   Genes: WP_004606187.1
2. phosphate acetyltransferase;phosphotransacetylase, EC 2.3.1.8
   acetyl-CoA + phosphate <=> acetyl phosphate + CoA  (system)
   Genes: WP_004608514.1 or WP_009248563.1
Subsystem: acetate and ATP formation from acetyl-CoA I

1. acetate kinase, EC 2.7.2.1
   acetate + ATP <=> acetyl phosphate + ADP  (system)
   Genes: WP_004606187.1
2. phosphate acetyltransferase;phosphotransacetylase, EC 2.3.1.8
   acetyl-CoA + phosphate <=> acetyl phosphate + CoA  (system)
   Genes: WP_004608514.1 or WP_009248563.1
Subsystem: acetylene degradation

1. acetate kinase, EC 2.7.2.1
   acetate + ATP <=> acetyl phosphate + ADP  (system)
   Genes: WP_004606187.1
2. phosphate acetyltransferase;phosphotransacetylase, EC 2.3.1.8
   acetyl-CoA + phosphate <=> acetyl phosphate + CoA  (system)
   Genes: WP_004608514.1 or WP_009248563.1
Subsystem: ethanolamine utilization

1. acetate kinase, EC 2.7.2.1
   acetate + ATP <=> acetyl phosphate + ADP  (system)
   Genes: WP_004606187.1
2. phosphate acetyltransferase;phosphotransacetylase, EC 2.3.1.8
   acetyl-CoA + phosphate <=> acetyl phosphate + CoA  (system)
   Genes: WP_004608514.1 or WP_009248563.1
Subsystem: gallate degradation III (anaerobic)

1. acetate kinase, EC 2.7.2.1
   acetate + ATP <=> acetyl phosphate + ADP  (system)
   Genes: WP_004606187.1
2. glycine reductase, EC 1.21.4.2
   glycine + H+ + phosphate + Red-Thioredoxin => acetyl phosphate + ammonium + Ox-Thioredoxin + H2O  (system)
   Genes: WP_004606316.1 or WP_025643674.1 or WP_082210532.1 or WP_130574597.1
Subsystem: glycine degradation (Stickland reaction)

1. acetate kinase, EC 2.7.2.1
   acetate + ATP <=> acetyl phosphate + ADP  (system)
   Genes: WP_004606187.1
2. phosphate acetyltransferase;phosphotransacetylase, EC 2.3.1.8
   acetyl-CoA + phosphate <=> acetyl phosphate + CoA  (system)
   Genes: WP_004608514.1 or WP_009248563.1
Subsystem: methanogenesis from acetate

1. acetate kinase, EC 2.7.2.1
   acetate + ATP <=> acetyl phosphate + ADP  (system)
   Genes: WP_004606187.1
2. phosphate acetyltransferase;phosphotransacetylase, EC 2.3.1.8
   acetyl-CoA + phosphate <=> acetyl phosphate + CoA  (system)
   Genes: WP_004608514.1 or WP_009248563.1
Subsystem: pyruvate fermentation to acetate II

1. cholate 7alpha-hydroxy dehydrogenase;7-alpha-hydroxysteroid dehydrogenase, EC 1.1.1.159
   cholate + NAD+ => 3alpha,12alpha-dihydroxy-7-oxo-5beta-cholan-24-oate + NADH + H+  (system)
   Genes: WP_009248940.1
Subsystem: glycocholate metabolism (bacteria)

1. 3-oxo-cis-Delta9-hexadecenoyl-[acp] reductase, EC 1.1.1.100
   3-oxo-cis-D9-hexadecenoyl-ACPs + NADPH + H+ => 3-hydroxy-cis-D9-hexaecenoyl-ACPs + NADP+  (system)
   Genes: WP_004604936.1 or WP_004607376.1
2. 3-oxo-cis-Delta7-tetradecenoyl-[acp] reductase, EC 1.1.1.100
   3-oxo-cis-D7-tetradecenoyl-ACPs + NADPH + H+ => 3-hydroxy-cis-D7-tetraecenoyl-ACPs + NADP+  (system)
   Genes: WP_004604936.1 or WP_004607376.1
Subsystem: palmitoleate biosynthesis I (from (5Z)-dodec-5-enoate)

1. dihydrolipoamide dehydrogenase;dihydrolipoyl dehydrogenase;lipoamide acyltransferase N6-(dihydrolipoyl)lysine:NAD+ oxidoreductase, EC 1.8.1.4
   BCAA-dehydrogenase-DH-lipoyl + NAD+ <=> BCAA-dehydrogenase-lipoyl + NADH + H+  (system)
   Genes: WP_004605645.1 or WP_004606624.1 or WP_130574593.1
   Evidence: PMID 13767908, 13471525, 16746974, 10966480
Subsystem: 2-oxoisovalerate decarboxylation to isobutanoyl-CoA

1. D-xylulose-5-phosphate cytidylyltransferase
   CTP + H+ + D-xylulose 5-phosphate => CDP-D-xylulose + diphosphate  (system)
   Genes: WP_039909344.1
   Evidence: PMID 22328666
2. CDP-D-xylulose reductase
   CDP-D-xylulose + NADH-P-OR-NOP + H+ => CDP-D-arabinitol + NAD(P)+  (system)
   Genes: WP_004605465.1
   Evidence: PMID 22328666
Subsystem: CDP-D-arabitol biosynthesis

1. pesudooxynicotine oxidase;pseudooxynicotine oxidase, EC 1.4.3.24
   pseudooxynicotine + oxygen + H2O => 4-oxo-4-(pyridin-3-yl)butanal + hydrogen peroxide + methylamine  (system)
   Genes: WP_002594337.1 or WP_004607543.1
2. 3-succinoylsemialdehyde-pyridine dehydrogenase, EC 1.2.1.83
   4-oxo-4-(pyridin-3-yl)butanal + NADP+ + H2O => 4-oxo-4-(3-pyridyl)-butanoate + NADPH + 2 H+  (system)
   Genes: WP_002594337.1 or WP_004607543.1
Subsystem: nicotine degradation IV

1. NADPH-dependent beta-ketoacyl reductase;(3R)-3-hydroxyacyl-[acyl-carrier protein]:NADP+ oxidoreductase;3-oxoacyl-[ACP] reductase, EC 2.3.1.86, 2.3.1.85, 1.1.1.100
   3-Oxoacyl-[acyl-carrier protein] + NADPH + H+ => NADP+ + (R)-3-Hydroxyacyl-[acyl-carrier protein]  (system)
   Genes: WP_004604936.1 or WP_004606885.1 or WP_004607376.1 or WP_044941783.1
Subsystem: fatty acid elongation -- saturated

1. serine racemase, EC 5.1.1.18
   L-serine => D-serine  (system)
   Genes: WP_004606162.1
Subsystem: D-serine metabolism

1. serine racemase, EC 5.1.1.18
   L-serine => D-serine  (system)
   Genes: WP_004606162.1
Subsystem: vancomycin resistance II

1. 5'-methylthioadenosine nucleosidase;MTA nucleosidase, EC 3.2.2.16
   S-methyl-5'-thioadenosine + H2O => adenine + 5-(methylsulfanyl)-alpha-D-ribose  (system)
   Genes: WP_004607642.1
2. MTR kinase;5'-methylthioribose kinase, EC 2.7.1.100
   ATP + 5-(methylsulfanyl)-alpha-D-ribose => ADP + S-methyl-5-thio-alpha-D-ribose 1-phosphate + H+  (system)
   Genes: WP_009248145.1
Subsystem: S-methyl-5'-thioadenosine degradation I

1. di-trans,poly-cis-decaprenyl diphosphate:isopentenyl-diphosphate undecaprenylcistransferase, EC 2.5.1.31
   8 isopentenyl diphosphate + (2E,6E)-farnesyl diphosphate => 8 diphosphate + di-trans,octa-cis-undecaprenyl diphosphate  (system)
   Genes: WP_004607194.1
2. undecaprenyl pyrophosphate phosphatase, EC 3.6.1.27
   di-trans,octa-cis-undecaprenyl diphosphate + H2O => di-trans,octa-cis-undecaprenyl phosphate + H+ + phosphate  (system)
   Genes: WP_004607257.1
Subsystem: di-trans,poly-cis-undecaprenyl phosphate biosynthesis

1. 3-oxo-cis-vaccenoyl-[acp] reductase, EC 1.1.1.100
   3-oxo-cis-vaccenoyl-ACPs + NADPH + H+ => NADP+ + (R)-3-hydroxy-cis-vacc-11-enoyl-[acp]  (system)
   Genes: WP_004604936.1 or WP_004607376.1
Subsystem: cis-vaccenate biosynthesis

1. [acyl-carrier-protein] S-acetyltransferase;acetyl CoA:ACP transacylase;acetyl-CoA:ACP transacylase, EC 2.3.1.86, 2.3.1.85, 2.3.1.38
   acetyl-CoA + Acyl carrier protein <=> Acetyl-ACP + CoA  (system)
   Genes: WP_039909760.1
Subsystem: fatty acid biosynthesis initiation II

1. [acyl-carrier-protein] S-acetyltransferase;acetyl CoA:ACP transacylase;acetyl-CoA:ACP transacylase, EC 2.3.1.86, 2.3.1.85, 2.3.1.38
   acetyl-CoA + Acyl carrier protein <=> Acetyl-ACP + CoA  (system)
   Genes: WP_039909760.1
Subsystem: superpathway of fatty acid biosynthesis initiation (E. coli)

1. 2-deoxy-5-keto-D-gluconate 6-phosphate aldolase;5-dehydro-2-deoxyphosphogluconate aldolase, EC 4.1.2.29
   5-dehydro-2-deoxy-D-gluconate 6-phosphate => glycerone phosphate + 3-oxopropanoate  (system)
   Genes: WP_004607420.1
Subsystem: myo-inositol degradation I

1. L-threonine-O-3-phosphate decarboxylase;threonine-phosphate decarboxylase, EC 4.1.1.81
   L-threonine 3-O-phosphate + H+ => CO2 + (R)-1-amino-2-propanol O-2-phosphate  (system)
   Genes: WP_004606337.1 or WP_009249145.1
Subsystem: aminopropanol phosphate biosynthesis I

1. D-phenylalanyl-L-prolyl-L-valyl-L-ornithyl-L-leucyl-[NRPS-pcp] synthetase
   4 ATP + (3R)-3-amino-4-phenylbutan-2-one-[NRPS-pcp] + L-ornithine + L-leucine + L-proline + L-valine => 4 AMP + 5-amino-2-(2-{[1-(2-amino-3-phenylpropanoyl)pyrrolidin-2-yl]formamido}-3-methylbutanamido)-N-(5-methyl-2-oxohexan-3-yl)pentanamide-[acp] + 4 diphosphate + 4 H+  (system)
   Genes: WP_039909341.1 or WP_130574626.1
2. gramicidin S synthase
   2 5-amino-2-(2-{[1-(2-amino-3-phenylpropanoyl)pyrrolidin-2-yl]formamido}-3-methylbutanamido)-N-(5-methyl-2-oxohexan-3-yl)pentanamide-[acp] => gramicidin S + 2 ACP + 2 H+  (system)
   Genes: WP_039909341.1 or WP_130574626.1
Subsystem: gramicidin S biosynthesis

1. (2E,11Z)-icosa-2,11-dienoyl-[acp] reductase, EC 1.3.1.9
   2E-11Z-icosa-2-11-dienoyl-ACPs + NADH + H+ => 11Z-icos-11-enoyl-ACPs + NAD+  (system)
   Genes: WP_004607378.1
Subsystem: gondoate biosynthesis (anaerobic)

1. methylated MttC protein:CoM methyltransferase, EC 2.1.1.247
   coenzyme M + Methylated-MttC-Proteins => methyl-CoM + MttC-Proteins + H+  (system)
   Genes: WP_004607238.1 or WP_004607948.1
Subsystem: methanogenesis from trimethylamine

1. NADHX epimerase, EC 5.1.99.6
   (R)-NADHX => (S)-NADHX  (system)
   Genes: WP_004606163.1
   Evidence: PMID 21994945
Subsystem: NADH repair

1. dihydrolipoamide dehydrogenase;lipoate acetyltransferase N6-(dihydrolipoyl)lysine:NAD+ oxidoreductase;dihydrolipoyl dehydrogenase, EC 1.8.1.4
   NAD+ + Pyruvate-dehydrogenase-dihydrolipoate => NADH + H+ + Pyruvate-dehydrogenase-lipoate  (system)
   Genes: WP_004605645.1 or WP_004606624.1 or WP_130574593.1
   Evidence: PMID 13767908, 13471525, 16746974, 10966480
Subsystem: pyruvate decarboxylation to acetyl CoA

1. (R)-3-hydroxystearoyl-[acyl-carrier-protein]:NADP+ oxidoreductase;(R)-3-hydroxystearoyl-[acp] reductase, EC 2.3.1.86, 1.1.1.100
   3-Oxostearoyl-[acp] + NADPH + H+ => NADP+ + O-(S-3R-hydroxyoctadecanoylpantetheine-4'-phosphoryl)-L-serine residue  (system)
   Genes: WP_004606885.1 or WP_044941783.1
Subsystem: stearate biosynthesis II (bacteria and plants)

1. (R)-3-hydroxystearoyl-[acyl-carrier-protein]:NADP+ oxidoreductase;(R)-3-hydroxystearoyl-[acp] reductase, EC 2.3.1.86, 1.1.1.100
   3-Oxostearoyl-[acp] + NADPH + H+ => NADP+ + O-(S-3R-hydroxyoctadecanoylpantetheine-4'-phosphoryl)-L-serine residue  (system)
   Genes: WP_004606885.1 or WP_044941783.1
Subsystem: stearate biosynthesis III (fungi)

1. aspartate aminotransferase;aspartate transaminase, EC 2.6.1.1
   2-oxoglutarate + L-aspartate <=> L-glutamate + oxaloacetate  (system)
   Genes: WP_004606979.1 or WP_039909673.1
Subsystem: C4 photosynthetic carbon assimilation cycle, NAD-ME type

1. aspartate aminotransferase;aspartate transaminase, EC 2.6.1.1
   2-oxoglutarate + L-aspartate <=> L-glutamate + oxaloacetate  (system)
   Genes: WP_004606979.1 or WP_039909673.1
2. malate dehydrogenase (oxaloacetate-decarboxylating) (NADP+), EC 1.1.1.40
   (S)-malate + NADP+ => CO2 + NADPH + pyruvate  (system)
   Genes: WP_004606987.1
Subsystem: C4 photosynthetic carbon assimilation cycle, PEPCK type

1. aspartate aminotransferase;aspartate transaminase, EC 2.6.1.1
   2-oxoglutarate + L-aspartate <=> L-glutamate + oxaloacetate  (system)
   Genes: WP_004606979.1 or WP_039909673.1
Subsystem: L-asparagine degradation III (mammalian)

1. aspartate aminotransferase;aspartate transaminase, EC 2.6.1.1
   2-oxoglutarate + L-aspartate <=> L-glutamate + oxaloacetate  (system)
   Genes: WP_004606979.1 or WP_039909673.1
Subsystem: L-aspartate biosynthesis

1. aspartate aminotransferase;aspartate transaminase, EC 2.6.1.1
   2-oxoglutarate + L-aspartate <=> L-glutamate + oxaloacetate  (system)
   Genes: WP_004606979.1 or WP_039909673.1
Subsystem: L-aspartate degradation I

1. aspartate aminotransferase;aspartate transaminase, EC 2.6.1.1
   2-oxoglutarate + L-aspartate <=> L-glutamate + oxaloacetate  (system)
   Genes: WP_004606979.1 or WP_039909673.1
Subsystem: L-aspartate degradation II

1. aspartate aminotransferase;aspartate transaminase, EC 2.6.1.1
   2-oxoglutarate + L-aspartate <=> L-glutamate + oxaloacetate  (system)
   Genes: WP_004606979.1 or WP_039909673.1
Subsystem: L-glutamate degradation II

1. acetyl-CoA carboxyltransferase;acetyl-CoA carboxylase;acetyl-CoA carboxytransferase;acetyl/propionyl-coa carboxylase alpha chain;Biotin carboxylase;acetyl CoA carboxytransferase, EC 2.1.3.15
   acetyl-CoA + a [BCCP dimer]-N6-carboxybiotinyl-L-lysine => malonyl-CoA + a [BCCP dimer]-N6-biotinyl-L-lysine  (system)
   Genes: WP_004606713.1 or WP_004607371.1
Subsystem: candicidin biosynthesis

1. acetyl-CoA carboxyltransferase;acetyl-CoA carboxylase;acetyl-CoA carboxytransferase;acetyl/propionyl-coa carboxylase alpha chain;Biotin carboxylase;acetyl CoA carboxytransferase, EC 2.1.3.15
   acetyl-CoA + a [BCCP dimer]-N6-carboxybiotinyl-L-lysine => malonyl-CoA + a [BCCP dimer]-N6-biotinyl-L-lysine  (system)
   Genes: WP_004606713.1 or WP_004607371.1
2. biotin carboxylase;Biotin carboxylase, EC 6.3.4.14
   ATP + hydrogencarbonate + a [BCCP dimer]-N6-biotinyl-L-lysine => ADP + H+ + phosphate + a [BCCP dimer]-N6-carboxybiotinyl-L-lysine  (system)
   Genes: WP_004606713.1 or WP_004607372.1
Subsystem: glyoxylate assimilation

1. uroporphyrinogen-III C-methyltransferase;uroporphyrin-III (C2)-methyltransferase;S-adenosyl-L-methionine:uroporphyrinogen-III C-methyltransferase;uroporphyrinogen-III (C2)-methyltransferase
   S-Adenosyl-L-methionine + uroporphyrinogen-III => S-adenosyl-L-homocysteine + precorrin-1 + H+  (system)
   Genes: WP_004608270.1
2. uroporphyrinogen-III (C7)-methyltransferase;uroporphyrin-III (C7)-methyltransferase;precorrin-1 C-methyltransferase;S-adenosyl-L-methionine:precorrin-1 C-methyltransferase
   precorrin-1 + S-Adenosyl-L-methionine => S-adenosyl-L-homocysteine + precorrin-2  (system)
   Genes: WP_004608270.1
Subsystem: cob(II)yrinate a,c-diamide biosynthesis II (late cobalt incorporation)

1. lipoate adenylyl transferase;lipoate-ATP adenylate transferase;lipoate-protein ligase
   ATP + (R)-lipoate + H+ => (lipoyl)adenylate + diphosphate  (system)
   Genes: WP_004605137.1
2. lipoate-protein ligase;lipoyl-adenylate-protein ligase;lipoyl-adenylate--protein ligase
   (lipoyl)adenylate + 3-methylcrotonoyl-CoA-carboxylase-lysine => AMP + Lipoyl-Protein-N6-lipoyllysine + 2 H+  (system)
   Genes: WP_004605137.1
Subsystem: lipoate salvage I

1. lipoate adenylyl transferase;lipoate-ATP adenylate transferase;lipoate-protein ligase
   ATP + (R)-lipoate + H+ => (lipoyl)adenylate + diphosphate  (system)
   Genes: WP_004605137.1
Subsystem: lipoate salvage II

1. malonyl CoA-acyl carrier protein transacylase;[acyl-carrier-protein] S-malonyltransferase;[acp] S-malonyltransferase;malonyl-CoA:ACP transacylase;[acyl-carrier protein] S-malonyltransferase;malonyl CoA-acyl carrier protein transacylase, mitochondrial;malonyl-CoA:[acyl-carrier protein] S-malonyltransferase, EC 2.3.1.86, 2.3.1.85, 2.3.1.39
   Acyl carrier protein + malonyl-CoA => CoA + Malonyl-acyl-carrierprotein-  (system)
   Genes: WP_004607377.1
Subsystem: fatty acid biosynthesis (plant mitochondria)

1. malonyl CoA-acyl carrier protein transacylase;[acyl-carrier-protein] S-malonyltransferase;[acp] S-malonyltransferase;malonyl-CoA:ACP transacylase;[acyl-carrier protein] S-malonyltransferase;malonyl CoA-acyl carrier protein transacylase, mitochondrial;malonyl-CoA:[acyl-carrier protein] S-malonyltransferase, EC 2.3.1.86, 2.3.1.85, 2.3.1.39
   Acyl carrier protein + malonyl-CoA => CoA + Malonyl-acyl-carrierprotein-  (system)
   Genes: WP_004607377.1
Subsystem: mupirocin biosynthesis

1. malonyl CoA-acyl carrier protein transacylase;[acyl-carrier-protein] S-malonyltransferase;[acp] S-malonyltransferase;malonyl-CoA:ACP transacylase;[acyl-carrier protein] S-malonyltransferase;malonyl CoA-acyl carrier protein transacylase, mitochondrial;malonyl-CoA:[acyl-carrier protein] S-malonyltransferase, EC 2.3.1.86, 2.3.1.85, 2.3.1.39
   Acyl carrier protein + malonyl-CoA => CoA + Malonyl-acyl-carrierprotein-  (system)
   Genes: WP_004607377.1
2. acetoacetyl-[acp] reductase;acetoacyl-[acp] reductase;acetoacetyl-[acyl-carrier-protein]:NADPH+ oxidoreductase;acetoacetyl-[acyl-carrier protein] reductase;3-oxoacyl-[acyl-carrier-protein] reductase, EC 2.3.1.86, 2.3.1.85, 1.1.1.100
   Acetoacetyl-ACP + NADPH + H+ => Beta-3-hydroxybutyryl-ACPs + NADP+  (system)
   Genes: WP_004604936.1 or WP_004606885.1 or WP_004607376.1 or WP_044941783.1
Subsystem: octanoyl-[acyl-carrier protein] biosynthesis (mitochondria, yeast)

1. pyruvate synthase;pyruvate:ferredoxin oxidoreductase;pyruvate ferredoxin oxidoreductase;pyruvate-ferredoxin oxidoreductase, EC 1.2.7.1
   CoA + 2 Oxidized-ferredoxins + pyruvate <=> acetyl-CoA + CO2 + H+ + 2 Reduced-ferredoxins  (system)
   Genes: WP_004606825.1
Subsystem: L-glutamate degradation VII (to butanoate)

1. pyruvate synthase;pyruvate:ferredoxin oxidoreductase;pyruvate ferredoxin oxidoreductase;pyruvate-ferredoxin oxidoreductase, EC 1.2.7.1
   CoA + 2 Oxidized-ferredoxins + pyruvate <=> acetyl-CoA + CO2 + H+ + 2 Reduced-ferredoxins  (system)
   Genes: WP_004606825.1
Subsystem: isopropanol biosynthesis (engineered)

1. pyruvate synthase;pyruvate:ferredoxin oxidoreductase;pyruvate ferredoxin oxidoreductase;pyruvate-ferredoxin oxidoreductase, EC 1.2.7.1
   CoA + 2 Oxidized-ferredoxins + pyruvate <=> acetyl-CoA + CO2 + H+ + 2 Reduced-ferredoxins  (system)
   Genes: WP_004606825.1
Subsystem: pyruvate fermentation to acetate I

1. pyruvate synthase;pyruvate:ferredoxin oxidoreductase;pyruvate ferredoxin oxidoreductase;pyruvate-ferredoxin oxidoreductase, EC 1.2.7.1
   CoA + 2 Oxidized-ferredoxins + pyruvate <=> acetyl-CoA + CO2 + H+ + 2 Reduced-ferredoxins  (system)
   Genes: WP_004606825.1
Subsystem: pyruvate fermentation to acetate III

1. pyruvate synthase;pyruvate:ferredoxin oxidoreductase;pyruvate ferredoxin oxidoreductase;pyruvate-ferredoxin oxidoreductase, EC 1.2.7.1
   CoA + 2 Oxidized-ferredoxins + pyruvate <=> acetyl-CoA + CO2 + H+ + 2 Reduced-ferredoxins  (system)
   Genes: WP_004606825.1
Subsystem: pyruvate fermentation to acetate VI

1. pyruvate synthase;pyruvate:ferredoxin oxidoreductase;pyruvate ferredoxin oxidoreductase;pyruvate-ferredoxin oxidoreductase, EC 1.2.7.1
   CoA + 2 Oxidized-ferredoxins + pyruvate <=> acetyl-CoA + CO2 + H+ + 2 Reduced-ferredoxins  (system)
   Genes: WP_004606825.1
Subsystem: pyruvate fermentation to acetate VII

1. pyruvate synthase;pyruvate:ferredoxin oxidoreductase;pyruvate ferredoxin oxidoreductase;pyruvate-ferredoxin oxidoreductase, EC 1.2.7.1
   CoA + 2 Oxidized-ferredoxins + pyruvate <=> acetyl-CoA + CO2 + H+ + 2 Reduced-ferredoxins  (system)
   Genes: WP_004606825.1
Subsystem: pyruvate fermentation to acetone

1. pyruvate synthase;pyruvate:ferredoxin oxidoreductase;pyruvate ferredoxin oxidoreductase;pyruvate-ferredoxin oxidoreductase, EC 1.2.7.1
   CoA + 2 Oxidized-ferredoxins + pyruvate <=> acetyl-CoA + CO2 + H+ + 2 Reduced-ferredoxins  (system)
   Genes: WP_004606825.1
Subsystem: pyruvate fermentation to butanoate

1. pyruvate synthase;pyruvate:ferredoxin oxidoreductase;pyruvate ferredoxin oxidoreductase;pyruvate-ferredoxin oxidoreductase, EC 1.2.7.1
   CoA + 2 Oxidized-ferredoxins + pyruvate <=> acetyl-CoA + CO2 + H+ + 2 Reduced-ferredoxins  (system)
   Genes: WP_004606825.1
Subsystem: pyruvate fermentation to ethanol III

1. pyruvate synthase;pyruvate:ferredoxin oxidoreductase;pyruvate ferredoxin oxidoreductase;pyruvate-ferredoxin oxidoreductase, EC 1.2.7.1
   CoA + 2 Oxidized-ferredoxins + pyruvate <=> acetyl-CoA + CO2 + H+ + 2 Reduced-ferredoxins  (system)
   Genes: WP_004606825.1
2. pyruvate formate-lyase;pyruvate formate lyase, EC 2.3.1.54
   acetyl-CoA + formate <=> CoA + pyruvate  (system)
   Genes: WP_004605052.1
Subsystem: reductive monocarboxylic acid cycle

1. glycine decarboxylase;glycine dehydrogenase, EC 1.4.4.2
   glycine + PROTEIN-LIPOYLLYSINE + H+ <=> AMINOMETHYLDIHYDROLIPOYL-GCVH + CO2  (system)
   Genes: WP_004606622.1 or WP_004606623.1
Subsystem: glycine biosynthesis II

1. glycine decarboxylase;glycine dehydrogenase, EC 1.4.4.2
   glycine + PROTEIN-LIPOYLLYSINE + H+ <=> AMINOMETHYLDIHYDROLIPOYL-GCVH + CO2  (system)
   Genes: WP_004606622.1 or WP_004606623.1
2. aminomethyltransferase, EC 2.1.2.10
   AMINOMETHYLDIHYDROLIPOYL-GCVH + H4PteGlun <=> ammonium + DIHYDROLIPOYL-GCVH + (-)CH2H4folate  (system)
   Genes: WP_004606620.1
Subsystem: glycine cleavage

1. methylated MtbC protein:CoM methyltransferase, EC 2.1.1.247
   coenzyme M + Methylated-MtbC-Proteins => methyl-CoM + MtbC-Proteins + H+  (system)
   Genes: WP_004607238.1 or WP_004607948.1
Subsystem: methanogenesis from dimethylamine

1. 3-oxo-glutaryl-[acp] methyl ester reductase, EC 1.1.1.100
   3-Ketoglutaryl-ACP-methyl-ester + NADPH + H+ => 3-Hydroxyglutaryl-ACP-methyl-ester + NADP+  (system)
   Genes: WP_004604936.1 or WP_004607376.1
2. 3-oxo-pimeloyl-[acp] methyl ester reductase, EC 1.1.1.100
   3-Ketopimeloyl-ACP-methyl-esters + NADPH + H+ => 3-hydroxypimeloyl-ACP-methyl-esters + NADP+  (system)
   Genes: WP_004604936.1 or WP_004607376.1
Subsystem: 8-amino-7-oxononanoate biosynthesis I

1. lipoate-protein ligase;octanoate-non-lipoylated apo domain ligase, EC 6.3.1.20
   ATP + octanoate + 3-methylcrotonoyl-CoA-carboxylase-lysine => AMP + Octanoylated-domains + diphosphate + H+  (system)
   Genes: WP_004605137.1
Subsystem: lipoate biosynthesis and incorporation II

1. 2-furaldehyde phosphate aminotransferase, EC 2.6.1.108
   (5-formylfuran-3-yl)methyl phosphate + L-alanine => [5-(aminomethyl)furan-3-yl]methyl phosphate + pyruvate  (system)
   Genes: WP_039909643.1
Subsystem: methanofuran biosynthesis

1. thioredoxin reductase, EC 1.8.1.9
   NADPH + Ox-Thioredoxin + H+ => NADP+ + Red-Thioredoxin  (system)
   Genes: WP_004606321.1 or WP_004606799.1 or WP_004606875.1
Subsystem: thioredoxin pathway

1. 3-dehydroquinate synthase, EC 4.2.3.4
   3-deoxy-D-arabino-heptulosonate 7-phosphate => 3-dehydroquinate + phosphate  (system)
   Genes: WP_004606546.1
Subsystem: 3-dehydroquinate biosynthesis I

1. 3-dehydroquinate dehydratase, EC 4.2.1.10
   3-dehydroquinate <=> 3-dehydroshikimate + H2O  (system)
   Genes: WP_004606240.1
Subsystem: gallate biosynthesis

1. 3-dehydroquinate dehydratase, EC 4.2.1.10
   3-dehydroquinate <=> 3-dehydroshikimate + H2O  (system)
   Genes: WP_004606240.1
Subsystem: quinate degradation I

1. 3-dehydroquinate dehydratase, EC 4.2.1.10
   3-dehydroquinate <=> 3-dehydroshikimate + H2O  (system)
   Genes: WP_004606240.1
Subsystem: quinate degradation II

1. ammeline aminohydrolase;ammeline deaminase, EC 3.5.4.45
   ammeline + H2O => ammonium + ammelide  (system)
   Genes: WP_004607741.1
Subsystem: melamine degradation

1. biotin synthase, EC 2.8.1.6
   dethiobiotin + 2 Reduced-2Fe-2S-Ferredoxins + 2 S-Adenosyl-L-methionine + S-sulfanyl-[sulfur acceptor] => biotin + 2 5'-deoxyadenosine + 2 L-methionine + 2 Oxidized-2Fe-2S-Ferredoxins + Unsulfurated-Sulfur-Acceptors  (system)
   Genes: WP_004605301.1
Subsystem: biotin biosynthesis from 8-amino-7-oxononanoate I

1. biotin synthase, EC 2.8.1.6
   dethiobiotin + 2 Reduced-2Fe-2S-Ferredoxins + 2 S-Adenosyl-L-methionine + S-sulfanyl-[sulfur acceptor] => biotin + 2 5'-deoxyadenosine + 2 L-methionine + 2 Oxidized-2Fe-2S-Ferredoxins + Unsulfurated-Sulfur-Acceptors  (system)
   Genes: WP_004605301.1
Subsystem: biotin biosynthesis from 8-amino-7-oxononanoate II

1. selenide, water dikinase;selenophosphate synthetase, EC 2.7.9.3
   ATP + selenide + H2O => AMP + phosphate + selenophosphate  (system)
   Genes: WP_082210543.1
2. seryl-tRNAsec synthetase;L-serine:tRNASec ligase (AMP-forming), EC 6.1.1.11
   ATP + L-serine + ALA-tRNAs => AMP + L-seryl-SEC-tRNAs + diphosphate  (system)
   Genes: WP_004607096.1
Subsystem: L-selenocysteine biosynthesis II (archaea and eukaryotes)

1. long-chain-fatty-acidmdashCoA ligase;long-chain-fatty-acid-CoA ligase;Very long-chain acyl-CoA synthetase, EC 6.2.1.3
   ATP + CoA + Long-Chain-Fatty-Acids => AMP + Long-Chain-Acyl-CoAs + diphosphate  (system)
   Genes: WP_004606652.1
Subsystem: alkane biosynthesis II

1. long-chain-fatty-acidmdashCoA ligase;long-chain-fatty-acid-CoA ligase;Very long-chain acyl-CoA synthetase, EC 6.2.1.3
   ATP + CoA + Long-Chain-Fatty-Acids => AMP + Long-Chain-Acyl-CoAs + diphosphate  (system)
   Genes: WP_004606652.1
Subsystem: long chain fatty acid ester synthesis (engineered)

1. long-chain-fatty-acidmdashCoA ligase;long-chain-fatty-acid-CoA ligase;Very long-chain acyl-CoA synthetase, EC 6.2.1.3
   ATP + CoA + Long-Chain-Fatty-Acids => AMP + Long-Chain-Acyl-CoAs + diphosphate  (system)
   Genes: WP_004606652.1
Subsystem: long-chain fatty acid activation

1. long-chain-fatty-acidmdashCoA ligase;long-chain-fatty-acid-CoA ligase;Very long-chain acyl-CoA synthetase, EC 6.2.1.3
   ATP + CoA + Long-Chain-Fatty-Acids => AMP + Long-Chain-Acyl-CoAs + diphosphate  (system)
   Genes: WP_004606652.1
Subsystem: phosphatidylcholine acyl editing

1. long-chain-fatty-acidmdashCoA ligase;long-chain-fatty-acid-CoA ligase;Very long-chain acyl-CoA synthetase, EC 6.2.1.3
   ATP + CoA + Long-Chain-Fatty-Acids => AMP + Long-Chain-Acyl-CoAs + diphosphate  (system)
   Genes: WP_004606652.1
Subsystem: wax esters biosynthesis II

1. dihydrolipoamide dehydrogenase;dihydrolipoate dehydrogenase;dihydrolipoyltranssuccinylase N6-(dihydrolipoyl)lysine:NAD+ oxidoreductase;dihydrolipoyl dehydrogenase, EC 1.8.1.4
   NAD+ + Oxo-glutarate-dehydrogenase-DH-lipoyl <=> NADH + Oxo-glutarate-dehydrogenase-lipoyl + H+  (system)
   Genes: WP_004605645.1 or WP_004606624.1 or WP_130574593.1
   Evidence: PMID 13767908, 13471525, 16746974, 10966480
Subsystem: 2-oxoglutarate decarboxylation to succinyl-CoA

1. undecaprenyl-phosphate glucose phosphotransferase, EC 2.7.8.31
   UDP-alpha-D-glucose + di-trans,octa-cis-undecaprenyl phosphate => alpha-D-glucopyranosyl-diphosphoundecaprenol + UMP  (system)
   Genes: WP_039909409.1
Subsystem: acetan biosynthesis

1. undecaprenyl-phosphate glucose phosphotransferase, EC 2.7.8.31
   UDP-alpha-D-glucose + di-trans,octa-cis-undecaprenyl phosphate => alpha-D-glucopyranosyl-diphosphoundecaprenol + UMP  (system)
   Genes: WP_039909409.1
Subsystem: xanthan biosynthesis

1. farnesyl diphosphate phosphohydrolase;farnesyl diphosphate phosphatase, EC 3.6.1.68
   (2E,6E)-farnesyl diphosphate + H2O => (2E,6E)-farnesyl phosphate + H+ + phosphate  (system)
   Genes: WP_004607257.1
   Evidence: PMID 19168029
Subsystem: juvenile hormone III biosynthesis I

1. dihydroxyacetone kinase, EC 2.7.1.121
   dihydroxyacetone + phosphoenolpyruvate => glycerone phosphate + pyruvate  (system)
   Genes: WP_004606354.1
Subsystem: glycerol degradation V

1. 3-benzyl-3,6 -bis(cysteinylglycine)-6-(hydroxymethyl)-diketopiperazine dipeptidase, EC 3.4.13.19
   3-benzyl-3,6 -bis(cysteinylglycine)- 6-(hydroxymethyl)-diketopiperazine + 2 H2O => 3-benzyl-3,6 -bis(cysteinyl)- 6-(hydroxymethyl)-diketopiperazine + 2 glycine  (system)
   Genes: WP_004605544.1
   Evidence: PMID 24039048
Subsystem: gliotoxin biosynthesis

1. NAD(P)H sulfur oxidoreductase, EC 1.8.1.18
   S0 + NADH-P-OR-NOP + H+ => hydrogen sulfide + NAD(P)+  (system)
   Genes: WP_039910078.1
Subsystem: sulfur reduction III

1. glutamatemdashtRNA ligase;glutamyl-tRNAGlu synthetase, EC 6.1.1.17
   ATP + L-glutamate + GLT-tRNAs => AMP + Charged-GLT-tRNAs + diphosphate  (system)
   Genes: WP_039909545.1
2. porphobilinogen synthase, EC 4.2.1.24
   2 5-aminolevulinate => porphobilinogen + H+ + 2 H2O  (system)
   Genes: WP_004608271.1
Subsystem: tetrapyrrole biosynthesis I (from glutamate)

1. cysteine conjugate beta-lyase;L-cysteine-S-conjugate thiol-lyase (deaminating pyruvate-forming);cysteine-S-conjugate beta-lyase;cystein-S-conjugate beta-lyase, EC 4.4.1.13
   S-Substituted-L-Cysteines + H2O => ammonium + pyruvate + Thiols  (system)
   Genes: WP_039909633.1
Subsystem: glutathione-mediated detoxification II

1. aspartyl-tRNAAsn synthetase, EC 6.1.1.23
   ASN-tRNAs + ATP + L-aspartate => AMP + L-aspartyl-tRNAAsn + diphosphate  (system)
   Genes: WP_004608425.1
2. anspartyl-tRNA(Asn) amidotransferase;glutamyl-tRNAGln amidotransferase, EC 6.3.5.6
   ATP + L-glutamine + L-aspartyl-tRNAAsn + H2O => ADP + Charged-ASN-tRNAs + L-glutamate + H+ + phosphate  (system)
   Genes: WP_004607894.1
Subsystem: L-asparagine biosynthesis III (tRNA-dependent)

1. cysteinylglycine dipeptidase;Cys-Gly metallodipeptidase, EC 3.4.13.18
   L-cysteinylglycine + H2O => L-cysteine + glycine  (system)
   Genes: WP_004606008.1
Subsystem: gamma-glutamyl cycle

1. cysteinylglycine dipeptidase;Cys-Gly metallodipeptidase, EC 3.4.13.18
   L-cysteinylglycine + H2O => L-cysteine + glycine  (system)
   Genes: WP_004606008.1
Subsystem: glutathione degradation (DUG pathway - yeast)

1. kojibiose phosphorylase, EC 2.4.1.230
   2-alpha-D-Glucosyl-D-glucose + phosphate <=> beta-D-glucopyranose 1-phosphate + D-Glucose  (system)
   Genes: WP_004604894.1 or WP_004606907.1
Subsystem: kojibiose degradation

1. glutamyl-tRNAGln synthetase, EC 6.1.1.24
   ATP + GLN-tRNAs + L-glutamate => AMP + L-glutamyl-tRNAGln + diphosphate  (system)
   Genes: WP_039909545.1
2. aspartyl-tRNAAsn amidotransferase;glutamyl-tRNA(Gln) amidotransferase;glutamyl-tRNAGln amidotransferase, EC 6.3.5.7
   ATP + L-glutamine + L-glutamyl-tRNAGln + H2O => ADP + Charged-GLN-tRNAs + L-glutamate + H+ + phosphate  (system)
   Genes: WP_004607893.1 or WP_004607894.1 or WP_004608421.1 or WP_004608422.1
Subsystem: glutaminyl-tRNAgln biosynthesis via transamidation

1. adenosyl-cobyrate synthase;adenosyl-cobyric acid synthase, EC 6.3.5.10
   4 ATP + adenosyl-cob(III)yrinate a,c-diamide + 4 L-glutamine + 4 H2O => 4 ADP + adenosylcobyrate + 4 L-glutamate + 4 H+ + 4 phosphate  (system)
   Genes: WP_009249144.1
2. adenosylcobinamide-phosphate synthase, EC 6.3.1.10
   ATP + adenosylcobyrate + (R)-1-amino-2-propanol O-2-phosphate => adenosyl-cobinamide phosphate + ADP + H+ + phosphate  (system)
   Genes: WP_082210565.1
Subsystem: adenosylcobinamide-GDP biosynthesis from cobyrinate a,c-diamide

1. adenosylcobinamide-phosphate synthase, EC 6.3.1.10
   ATP + adenosylcobyrate + (R)-1-amino-2-propanol O-2-phosphate => adenosyl-cobinamide phosphate + ADP + H+ + phosphate  (system)
   Genes: WP_082210565.1
Subsystem: adenosylcobinamideGDP salvage from cobinamide II

1. adenosylcobinamide-phosphate synthase, EC 6.3.1.10
   ATP + adenosylcobyrate + (R)-1-amino-2-propanol O-2-phosphate => adenosyl-cobinamide phosphate + ADP + H+ + phosphate  (system)
   Genes: WP_082210565.1
Subsystem: superpathway of adenosylcobalamin salvage from cobinamide II

1. arogenate dehydrogenase, EC 1.3.1.78
   L-arogenate + NADP+ => CO2 + NADPH + L-tyrosine  (system)
   Genes: WP_004608292.1
Subsystem: L-tyrosine biosynthesis II

1. 1,2-diacylglycerol 3-alpha-glucosyltransferase;alpha-monoglucosyldiacylglycerol synthase, EC 2.4.1.337
   UDP-alpha-D-glucose + 1,2-Diacyl-sn-glycerol => 1,2-Diacyl-3-O-(alpha-D-glucopyranosyl)-sn-glycerol + H+ + UDP  (system)
   Genes: WP_004605170.1
Subsystem: alpha-diglucosyldiacylglycerol biosynthesis

1. 1,2-diacylglycerol 3-alpha-glucosyltransferase;alpha-monoglucosyldiacylglycerol synthase, EC 2.4.1.337
   UDP-alpha-D-glucose + 1,2-Diacyl-sn-glycerol => 1,2-Diacyl-3-O-(alpha-D-glucopyranosyl)-sn-glycerol + H+ + UDP  (system)
   Genes: WP_004605170.1
2. GalNAc-GalNAc-Rbo-P-Glc-AATGal-PP-undecaprenol phosphocholine transferase
   CDP-choline + GalNAc-GalNAc-(Rib-ol)-P-Glc-AATGal-PP-undecaprenol => CMP + (Chol-P-GalNAc)-GalNAc-(Rib-ol)-P-Glc-AATGal-PP-undecaprenol + H+  (system)
   Genes: WP_004605466.1
Subsystem: type IV lipoteichoic acid biosynthesis (S. pneumoniae)

1. methylated MtmC protein:CoM methyltransferase, EC 2.1.1.247
   coenzyme M + Methylated-MtmC-Proteins => methyl-CoM + MtmC-Proteins + H+  (system)
   Genes: WP_004607238.1 or WP_004607948.1
Subsystem: methanogenesis from methylamine

1. tRNA dimethylallyltransferase, EC 2.5.1.75
   dimethylallyl diphosphate + 16S -rRNA adenine => 2-methylthio-N-dimethylallyladenosine37 in tRNA + diphosphate  (system)
   Genes: WP_004606077.1
Subsystem: cis-zeatin biosynthesis

1. cyclopropane fatty acyl phospholipid synthase;cyclopropane-fatty-acyl-phospholipid synthase, EC 2.1.1.79
   Phospholipid-Olefinic-Fatty-Acids + S-Adenosyl-L-methionine => S-adenosyl-L-homocysteine + H+ + Phospholipid-Cyclopropane-Fatty-Acids  (system)
   Genes: WP_004607786.1
Subsystem: cyclopropane fatty acid (CFA) biosynthesis

1. 3-methyl-2-oxobutanoate dehydrogenase;2-oxoisovalerate dehydrogenase, EC 1.2.1.25
   3-methyl-2-oxobutanoate + CoA + NAD+ => CO2 + isobutanoyl-CoA + NADH  (system)
   Genes: WP_004605645.1 or WP_004606624.1 or WP_130574593.1
Subsystem: L-valine degradation I

1. isocitrate dehydrogenase;NADP-dependent isocitrate dehydrogenase;NADP+-dependent isocitrate dehydrogenase, EC 1.1.1.42
   NADP+ + D-threo-isocitrate <=> 2-oxoglutarate + CO2 + NADPH  (system)
   Genes: WP_004606171.1
2. NAD kinase;NAD(+) kinase, EC 2.7.1.23
   ATP + NAD+ => ADP + NADP+ + H+  (system)
   Genes: WP_039909557.1
Subsystem: NAD/NADP-NADH/NADPH cytosolic interconversion (yeast)

1. 2-oxo-5-methylthiopentanoate aminotransferase
   5-(methylsulfanyl)-2-oxopentanoate + Amino-Acids-20 <=> 2-Oxo-carboxylates + L-homomethionine  (system)
   Genes: WP_039909279.1
Subsystem: L-homomethionine biosynthesis

1. 4-methyl-2-oxopentanoate dehydrogenase, EC 1.2.1.25
   4-methyl-2-oxopentanoate + CoA + NAD+ => CO2 + isovaleryl-CoA + NADH  (system)
   Genes: WP_004605645.1 or WP_004606624.1 or WP_130574593.1
Subsystem: L-leucine degradation I

1. 2-aminoadipatee:2-oxoglutarate aminotransferase;2-aminoadipate-2-oxoglutarate aminotransferase;L-2-aminoadipate aminotransferase;alpha-aminoadipate aminotransferase, EC 2.6.1.39
   2-oxoglutarate + L-2-aminoadipate <=> 2-oxoadipate + L-glutamate  (system)
   Genes: WP_004605183.1
Subsystem: L-lysine biosynthesis IV

1. 2-aminoadipatee:2-oxoglutarate aminotransferase;2-aminoadipate-2-oxoglutarate aminotransferase;L-2-aminoadipate aminotransferase;alpha-aminoadipate aminotransferase, EC 2.6.1.39
   2-oxoglutarate + L-2-aminoadipate <=> 2-oxoadipate + L-glutamate  (system)
   Genes: WP_004605183.1
Subsystem: L-lysine degradation II (L-pipecolate pathway)